AGORA2 Helicobacter pylori Hp M5: Bile acid metabolism
Organism: Helicobacter pylori Hp M5
3 reactions and 1 gene.
Reactions are grouped by the subsystem they have in other AGORA2 strains.

- 7alpha,12alpha-Dihydroxy-3-oxochol-4-enoate <=> H2O + 12alpha-Hydroxy-3-oxochola-4,6-dienoate in the cytoplasm. 7alpha,12alpha-dihydroxy-3-oxochol-4-enoate hydro-lyase, encoded by WP_000955643.1.
- Glycodeoxycholic Acid + H2O => deoxycholic acid + Glycine + H+ in the periplasm. Glycodeoxycholate hydrolysis by bile salt hydrolase (EC 3.5.1.24), periplasmatic, no gene assigned.
- H2O + Taurodeoxycholic acid => deoxycholic acid + Taurine in the periplasm. Taurodeoxycholate hydrolysis by bile salt hydrolase (EC 3.5.1.24), periplasmatic, no gene assigned.